AGORA2 Acinetobacter baumannii AB0057: Butanoate metabolism
Organism: Acinetobacter baumannii AB0057
15 reactions and 29 genes.

1. 2-hydroxyglutaryl-CoA dehydratase (2HYDOGCOAD)
   2-hydroxyglutaryl-CoA -> Glutaconoyl-CoA + Water  (cytosol)
   Genes: g.1744.peg.724

2. Acetyl-CoA:acetoacetyl-CoA transferase, reversible (ACACCTr), EC 2.8.3.8
   Acetoacetyl-CoA + Acetate <-> Acetoacetate + Acetyl-CoA  (cytosol)
   Genes: g.1744.peg.1049 and g.1744.peg.1053

3. (R)-3-Hydroxybutanoate:NAD+ oxidoreductase (BDH), EC 1.1.1.30
   (R)-3-hydroxybutyrate + Nicotinamide adenine dinucleotide <-> Acetoacetate + proton + Nicotinamide adenine dinucleotide - reduced  (cytosol)
   Genes: g.1744.peg.1818

4. acetoin dehydrogenase complex (ACTNDH), EC 2.3.1.190
   (R)-Acetoin + Coenzyme A + Nicotinamide adenine dinucleotide <-> Acetaldehyde + Acetyl-CoA + proton + Nicotinamide adenine dinucleotide - reduced  (cytosol)
   Genes: g.1744.peg.782 and g.1744.peg.254 and g.1744.peg.80 and g.1744.peg.392

5. Acetyl-CoA:butyrate-CoA transferase, reversible (BUTCTr), EC 2.8.3.8
   Acetate + Butanoyl-CoA <-> Acetyl-CoA + Butyrate  (cytosol)
   Genes: g.1744.peg.1049 and g.1744.peg.1053

6. acyl-CoA dehydrogenase (hexanoyl-CoA) (ACOAD2), EC 1.3.8.1
   proton + trans-Hex-2-enoyl-CoA + Nicotinamide adenine dinucleotide - reduced <-> Hexanoyl-CoA (n-C6:0CoA) + Nicotinamide adenine dinucleotide  (cytosol)
   Genes: g.1744.peg.411 or g.1744.peg.1719 or g.1744.peg.2159

7. R R butanediol dehydrogenase (BTDD_RR), EC 1.1.1.4
   R R 2 3 Butanediol + Nicotinamide adenine dinucleotide <-> (R)-Acetoin + proton + Nicotinamide adenine dinucleotide - reduced  (cytosol)
   Genes: g.1744.peg.633

8. glutaryl-CoA dehydrogenase (GLUTCOADH2), EC 1.3.8.6
   Flavin adenine dinucleotide oxidized + glutaryl-CoA(5-) + proton -> crotonoyl-CoA(4-) + Carbon dioxide + Flavin adenine dinucleotide reduced  (cytosol)
   Genes: g.1744.peg.3010

9. acyl-CoA dehydrogenase (butanoyl-CoA) (ACOAD1), EC 1.3.8.1
   crotonoyl-CoA(4-) + proton + Nicotinamide adenine dinucleotide - reduced <-> Butanoyl-CoA + Nicotinamide adenine dinucleotide  (cytosol)
   Genes: (g.1744.peg.411 or g.1744.peg.1719 or g.1744.peg.2159) or (g.1744.peg.1633 or g.1744.peg.10 or g.1744.peg.388 or g.1744.peg.2944 or g.1744.peg.641 or g.1744.peg.219 or g.1744.peg.423 or g.1744.peg.1096)

10. acyl-CoA dehydrogenase (butanoyl-CoA) (ACOAD1fi)
   Butanoyl-CoA + Flavin adenine dinucleotide oxidized -> crotonoyl-CoA(4-) + Flavin adenine dinucleotide reduced  (cytosol)
   Genes: g.1744.peg.750

11. Hydroxymethylglutaryl-CoA lyase (HMGL), EC 4.1.3.4
   Hydroxymethylglutaryl-CoA -> Acetoacetate + Acetyl-CoA  (cytosol)
   Genes: g.1744.peg.170 or g.1744.peg.193

12. malate decarboxylating oxidoreductase (decarboxylating) (MALDDH), EC 1.1.1.83
   D-Malate + Nicotinamide adenine dinucleotide -> Carbon dioxide + Nicotinamide adenine dinucleotide - reduced + Pyruvate  (cytosol)
   Genes: g.1744.peg.3503 and g.1744.peg.3503

13. acetoacetyl-CoA reductase reversible (PHPB2i)
   Acetoacetyl-CoA + proton + Nicotinamide adenine dinucleotide phosphate - reduced -> (S)-3-hydroxybutanoyl-CoA(4-) + Nicotinamide adenine dinucleotide phosphate  (cytosol)
   Genes: g.1744.peg.350 or g.1744.peg.350

14. (S)-3-Hydroxybutanoyl-coa[c] 3-epimerase (3HBCOAE), EC 5.1.2.3
   (S)-3-hydroxybutanoyl-CoA(4-) <-> (R)-3-hydroxybutanoyl-CoA(4-)  (cytosol)
   Genes: (g.1744.peg.2859 or g.1744.peg.3127) or (g.1744.peg.3127 or g.1744.peg.2859)

15. (S,S)-Butane-2,3-diol:NAD+ oxidoreductase (SBTDOX), EC 1.1.1.76
   (S,S)-2,3-Butanediol + Nicotinamide adenine dinucleotide <-> (S)-Acetoin + proton + Nicotinamide adenine dinucleotide - reduced  (cytosol)
   Genes: g.1744.peg.633 or g.1744.peg.518

Genes: g.1744.peg.724, g.1744.peg.2859, g.1744.peg.3127, g.1744.peg.1049, g.1744.peg.1053, g.1744.peg.411, g.1744.peg.1719, g.1744.peg.2159, g.1744.peg.1633, g.1744.peg.10, g.1744.peg.388, g.1744.peg.2944, g.1744.peg.641, g.1744.peg.219, g.1744.peg.423, g.1744.peg.1096, g.1744.peg.750, g.1744.peg.782, g.1744.peg.254, g.1744.peg.80, g.1744.peg.392, g.1744.peg.1818, g.1744.peg.633, g.1744.peg.3010, g.1744.peg.170, g.1744.peg.193, g.1744.peg.3503, g.1744.peg.350, g.1744.peg.518